One subsystem of AGORA 1.03 Lactobacillus helveticus DSM 20075, a genome-scale metabolic model of Lactobacillus helveticus DSM 20075: 3 reactions and 2 genes.

1. Dimethylallyltranstransferase, EC 2.5.1.1
   Dimethylallyl diphosphate + Isopentenyl diphosphate => Geranyl diphosphate + Diphosphate  (cytosol)
   Genes: 585520.4.peg.1287 and 585520.4.peg.1642

2. Geranyltranstransferase, EC 2.5.1.10
   Geranyl diphosphate + Isopentenyl diphosphate => Farnesyl diphosphate + Diphosphate  (cytosol)
   Genes: 585520.4.peg.1287 and 585520.4.peg.1642

3. (R)-Mevalonate:NADP+ Oxidoreductase (Coa Acylating)
   CoA + (R)-mevalonate + 2 NADP+ <=> 2 H+ + Hydroxymethylglutaryl-CoA + 2 NADPH  (cytosol)

Genes: 585520.4.peg.1287, 585520.4.peg.1642

Subsystem: Cholesterol metabolism